One subsystem of AGORA 1.03 Staphylococcus cohnii hu-01, a genome-scale metabolic model of Staphylococcus cohnii hu-01: 3 reactions and 3 genes.

- D-Glycero-D-manno-heptose 1,7-bisphosphate + H2O => D-Glycero-D-manno-heptose 1-phosphate + phosphate in the cytosol. D-glycero-D-manno-heptose 1,7-bisphosphate phosphatase, encoded by g.213837.CDS.1379.
- CTP + 3-Deoxy-D-manno-2-octulosonate => CMP-3-deoxy-D-manno-octulosonate + Diphosphate in the cytosol. 3-deoxy-manno-octulosonate cytidylyltransferase (EC 2.7.7.38), encoded by g.213837.CDS.4038.
- dTDP-4-dehydro-6-deoxy-L-mannose(2-) + H+ + NADPH <=> dTDP-L-rhamnose + NADP+ in the cytosol. dTDP-4-dehydrorhamnose reductase, reversible, encoded by g.213837.CDS.2239 or g.213837.CDS.2239.

Genes: g.213837.CDS.1379, g.213837.CDS.4038, g.213837.CDS.2239

Subsystem: Lipopolysaccharide biosynthesis